Other glycan degradation - Porphyromonas gingivalis W83
KEGG pathway pgi00511
Organism: Porphyromonas gingivalis W83 (Prokaryotes > Bacteria > Bacteroidota > Porphyromonas)
The steps and any description are KEGG's general ones. This genome's genes are matched to them by orthology.
Class: Metabolism > Glycan biosynthesis and metabolism

Genes:
  PG_0352: sialidase, putative [K01186; EC 3.2.1.18]
  lacZ-1 (PG_0665): beta-galactosidase [K01190; EC 3.2.1.23]
  lacZ-2 (PG_0896): beta-galactosidase [K01190; EC 3.2.1.23]
  nahA (PG_0043): beta-hexosaminidase [K12373; EC 3.2.1.52]
  PG_0032: beta-mannosidase, putative [K01192; EC 3.2.1.25]
  PG_1750: alpha-1,3/4-fucosidase, putative [K01206; EC 3.2.1.51]
  PG_1884: alpha-L-fucosidase precursor, putative [K01206; EC 3.2.1.51]
